Path2Models BMID000000142361: genome-scale metabolic model of Helicobacter pylori 2017
Generated automatically from KEGG and MetaCyc with the SuBliMinaL Toolbox for the Path2Models project (PMID 24180668). The file also holds 691 placeholder transport steps without genes, one for each metabolite, which are not listed.

The model has 594 reactions, 1325 metabolites and 325 genes. Metabolites by compartment: intracellular 647, extracellular 645, biomass 33.
The model assigns no subsystems; reactions are grouped by the KEGG pathway of their KEGG reaction, so a group may be only a fragment of its pathway. Arrows are two-way because the pipeline did not curate directions.

Subsystems (reactions, genes):
- Purine metabolism: 58, 36
- Fatty acid biosynthesis: 42, 10
- Pyrimidine metabolism: 38, 34
- Arginine and proline metabolism: 28, 14
- Glycolysis / Gluconeogenesis: 27, 21
- Phenylalanine, tyrosine and tryptophan biosynthesis: 27, 17
- Amino sugar and nucleotide sugar metabolism: 24, 20
- Aminoacyl-tRNA biosynthesis: 23, 26
- Cysteine and methionine metabolism: 21, 16
- Lipopolysaccharide biosynthesis: 20, 17
- Alanine, aspartate and glutamate metabolism: 19, 13
- Glycerophospholipid metabolism: 19, 12
- Folate biosynthesis: 19, 13
- Pentose phosphate pathway: 18, 14
- Citrate cycle (TCA cycle): 18, 15
- Methane metabolism: 17, 16
- Pyruvate metabolism: 17, 22
- Terpenoid backbone biosynthesis: 16, 11
- Pantothenate and CoA biosynthesis: 16, 10
- Biotin metabolism: 16, 10
- Glycine, serine and threonine metabolism: 15, 13
- Carbon fixation pathways in prokaryotes: 15, 24
- Glyoxylate and dicarboxylate metabolism: 14, 10
- Carbon fixation in photosynthetic organisms: 13, 11
- Lysine biosynthesis: 13, 11
- Peptidoglycan biosynthesis: 13, 9
- Reactions with no subsystem: 12, 21
- Nicotinate and nicotinamide metabolism: 12, 7
- Porphyrin and chlorophyll metabolism: 12, 13
- Valine, leucine and isoleucine biosynthesis: 11, 2
- Fructose and mannose metabolism: 10, 7
- Glutathione metabolism: 10, 5
- Nitrogen metabolism: 10, 8
- Thiamine metabolism: 10, 7
- Valine, leucine and isoleucine degradation: 9, 12
- Ubiquinone and other terpenoid-quinone biosynthesis: 9, 5
- Riboflavin metabolism: 9, 6
- One carbon pool by folate: 8, 4
- Propanoate metabolism: 6, 12
- D-Glutamine and D-glutamate metabolism: 6, 6
- Phenylalanine metabolism: 6, 3
- Starch and sucrose metabolism: 5, 4
- Galactose metabolism: 5, 4
- Butanoate metabolism: 5, 10
- Biosynthesis of unsaturated fatty acids: 5, 4
- Taurine and hypotaurine metabolism: 5, 6
- Selenocompound metabolism: 5, 5
- Cyanoamino acid metabolism: 4, 3
- Glycerolipid metabolism: 4, 4
- Ether lipid metabolism: 4, 1
- Tryptophan metabolism: 3, 4
- Glucosinolate biosynthesis: 3, 1
- beta-Alanine metabolism: 3, 3
- Tyrosine metabolism: 3, 1
- Vitamin B6 metabolism: 3, 3
- Pentose and glucuronate interconversions: 2, 2
- Fatty acid degradation: 2, 1
- Synthesis and degradation of ketone bodies: 2, 3
- Benzoate degradation: 2, 2
- Sulfur metabolism: 2, 2
- Tropane, piperidine and pyridine alkaloid biosynthesis: 2, 1
- Styrene degradation: 2, 1
- Novobiocin biosynthesis: 2, 2
- Isoquinoline alkaloid biosynthesis: 2, 1
- D-Alanine metabolism: 2, 2
- Streptomycin biosynthesis: 2, 2
- Arachidonic acid metabolism: 2, 2
- alpha-Linolenic acid metabolism: 2, 1
- Inositol phosphate metabolism: 1, 1
- Fatty acid elongation: 1, 1
- Lysine degradation: 1, 1
- Atrazine degradation: 1, 2
- Dioxin degradation: 1, 1
- Benzoxazinoid biosynthesis: 1, 1
- Butirosin and neomycin biosynthesis: 1, 1
- Tetracycline biosynthesis: 1, 4
- Aflatoxin biosynthesis: 1, 4
- Linoleic acid metabolism: 1, 1
- Zeatin biosynthesis: 1, 1
- Xylene degradation: 1, 1
- Biosynthesis of ansamycins: 1, 1
- Phosphonate and phosphinate metabolism: 1, 1
- Aminobenzoate degradation: 1, 1
- Nitrotoluene degradation: 1, 4

Biomass reaction BIOMASS_REACTION: glycine + L-tyrosine zwitterion + L-aspartate(1-) + L-lysinium(1+) + L-threonine zwitterion + L-isoleucine zwitterion + L-leucine zwitterion + L-valine zwitterion + L-argininium(1+) + L-asparagine zwitterion + glutamate(1-) + L-glutamine zwitterion + L-proline + L-histidine zwitterion + L-alanine zwitterion + L-serine + L-cysteine zwitterion + L-methionine zwitterion + L-phenylalanine + L-tryptophan zwitterion + AMP + GMP(3-) + CMP + UMP(2-) + dAMP + dGMP(2-) + dCMP(2-) + dTMP + glycogen + ATP => ADP + phosphate + biomass